Valine, leucine, and isoleucine metabolism in Gea obscuriglobus UQM 2246
Subsystem of AGORA2 Gea obscuriglobus UQM 2246, a genome-scale metabolic model of Gea obscuriglobus UQM 2246, version 2.01. It holds 30 reactions and 19 genes.
Reactions are grouped by the subsystem they have in other AGORA2 strains.

- (R)-2,3-Dihydroxy-3-methylpentanoate + Nicotinamide adenine dinucleotide phosphate ⇌ (R)-3-Hydroxy-3-methyl-2-oxopentanoate + proton + Nicotinamide adenine dinucleotide phosphate - reduced in the cytoplasm. (R)-2,3-Dihydroxy-3-methylpentanoate:NADP+ oxidoreductase (EC 1.1.1.86), encoded by GEMOB_RS39070.
- (S)-2-Aceto-2-hydroxybutanoate ⇌ (R)-3-Hydroxy-3-methyl-2-oxopentanoate in the cytoplasm. (S)-2-Aceto-2-hydroxybutanoate isomerase (EC 1.1.1.86, 5.4.99.3), encoded by GEMOB_RS39070.
- 2-methylbutanoyl-CoA(4-) + dihydrolipoamide ⇌ S-(2-Methylbutanoyl)-dihydrolipoamide + Coenzyme A in the cytoplasm. (S)-2-methylbutanoyl-CoA:enzyme N6-(dihydrolipoyl)lysine S-(2-methylbutanoyl)transferase (EC 2.3.1.168), no gene assigned.
- dihydrolipoamide + Isovaleryl-CoA ⇌ S-(2-Methylbutanoyl)-dihydrolipoamide + Coenzyme A in the cytoplasm. 3-methylbutanoyl-CoA:enzyme N6-(dihydrolipoyl)lysine (EC 2.3.1.168), no gene assigned.
- 2-Methyl-1-hydroxybutyl-TPP + lipoamide ⇌ S-(2-Methylbutanoyl)-dihydrolipoamide + Thiamine diphosphate in the cytoplasm. LPAMMBT2 (EC 1.2.4.4), encoded by (GEMOB_RS38075 or GEMOB_RS52070) and unknown gene.
- 3-methyl-2-oxobutanoate + proton + Thiamine diphosphate → 2-Methyl-1-hydroxypropyl-TPP + Carbon dioxide in the cytoplasm. Branched-chain alpha-keto acid dehydrogenase, E1 component, beta subunit (EC 1.2.4.4), encoded by unknown gene and (GEMOB_RS38075 or GEMOB_RS52070).
- 2-Methyl-1-hydroxypropyl-TPP + lipoamide ⇌ S-(2-Methylpropanoyl)-dihydrolipoamide + Thiamine diphosphate in the cytoplasm. LPAMMPT (EC 1.2.4.4), encoded by unknown gene and (GEMOB_RS52070 or GEMOB_RS38075).
- 3-methyl-2-oxopentanoate + proton + Thiamine diphosphate → 2-Methyl-1-hydroxybutyl-TPP + Carbon dioxide in the cytoplasm. 3 methyl 2 oxopentanoate decarboxylase (EC 1.2.4.4), encoded by unknown gene and (GEMOB_RS52070 or GEMOB_RS38075).
- 4-methyl-2-oxopentanoate + proton + Thiamine diphosphate → 3-Methyl-1-hydroxybutyl-TPP + Carbon dioxide in the cytoplasm. 4-methyl-2-oxopentanoate decarboxylase (EC 1.2.4.4), encoded by (GEMOB_RS38075 or GEMOB_RS52070) and unknown gene.
- 3-Methyl-1-hydroxybutyl-TPP + lipoamide ⇌ S-(3-Methylbutanoyl)-dihydrolipoamide + Thiamine diphosphate in the cytoplasm. LPAMMBT (EC 1.2.4.4), encoded by (GEMOB_RS52070 or GEMOB_RS38075) and unknown gene.
- 2-Oxobutanoate + Hydroxy ethyl Thiamin diphosphate ⇌ (S)-2-Aceto-2-hydroxybutanoate + Thiamine diphosphate in the cytoplasm. (S)-2-Aceto-2-hydroxybutanoate pyruvate-lyase (carboxylating) (EC 2.2.1.6), encoded by GEMOB_RS14490 and (GEMOB_RS33510 or GEMOB_RS34770).
- proton + Pyruvate + Thiamine diphosphate → Carbon dioxide + Hydroxy ethyl Thiamin diphosphate in the cytoplasm. pyruvatethiamin diphosphate acetaldehydetransferase (EC 2.2.1.6), encoded by ((GEMOB_RS33510 or GEMOB_RS34770) and GEMOB_RS14490) or GEMOB_RS27640.
- (S)-2-Acetolactate + Thiamine diphosphate ⇌ Hydroxy ethyl Thiamin diphosphate + Pyruvate in the cytoplasm. 2-Acetolactate pyruvate-lyase (carboxylating) (EC 2.2.1.6), encoded by (GEMOB_RS34770 or GEMOB_RS33510) and GEMOB_RS14490.
- S-Acetyldihydrolipoamide + Thiamine diphosphate → Hydroxy ethyl Thiamin diphosphate + lipoamide in the cytoplasm. Lipoamide synthase (EC 1.2.4.1), encoded by GEMOB_RS27640.
- 2 2-methylbutanoyl-CoA(4-) + O2 → 2 2-methylcrotonoyl-CoA(4-) + 2 Water in the cytoplasm. (S)-2-methylbutanoyl-CoA:oxygen 2,3-oxidoreductase (EC 1.3.8.1), encoded by GEMOB_RS11085 or GEMOB_RS08780 or GEMOB_RS44710.
- 2 isobutyryl-CoA(4-) + O2 → 2 2-Methylprop-2-enoyl-CoA + 2 Water in the cytoplasm. acyl-CoA dehydrogenase (Isobutiryl-CoA) (EC 1.3.8.1), encoded by GEMOB_RS08780 or GEMOB_RS11085 or GEMOB_RS44710.
- (R)-2,3-Dihydroxy-3-methylbutanoate → 3-methyl-2-oxobutanoate + Water in the cytoplasm. dihydroxy-acid dehydratase (2,3-dihydroxy-3-methylbutanoate) (EC 4.2.1.9), encoded by GEMOB_RS29600 or GEMOB_RS16640.
- 2-Oxoglutarate + L-valine ⇌ 3-methyl-2-oxobutanoate + L-glutamate in the cytoplasm. Valine Transaminase (EC 2.6.1.42, 2.6.1.6), encoded by GEMOB_RS39270.
- 2-Oxoglutarate + L-isoleucine ⇌ 3-methyl-2-oxopentanoate + L-glutamate in the cytoplasm. Isoleucine Transaminase (EC 2.6.1.42), encoded by GEMOB_RS39270.
- 2-Oxoglutarate + L-leucine ⇌ 4-methyl-2-oxopentanoate + L-glutamate in the cytoplasm. Leucine Transaminase (EC 2.6.1.42, 2.6.1.6, 2.6.1.67), encoded by GEMOB_RS39270.
- (R)-2,3-Dihydroxy-3-methylpentanoate → 3-methyl-2-oxopentanoate + Water in the cytoplasm. Dihydroxy-acid dehydratase (2,3-dihydroxy-3-methylpentanoate) (EC 4.2.1.9), encoded by GEMOB_RS29600 or GEMOB_RS16640.
- 3-hydroxy-2-methylpropanoate + Nicotinamide adenine dinucleotide → 2-methyl-3-oxopropanoate + proton + Nicotinamide adenine dinucleotide - reduced in the cytoplasm. 3 hydroxyisobutyrate dehydrogenase (EC 1.1.1.31), encoded by GEMOB_RS19185.
- 3-Carboxy-2-hydroxy-4-methylpentanoate + Nicotinamide adenine dinucleotide ⇌ 3-Carboxy-4-methyl-2-oxopentanoate + proton + Nicotinamide adenine dinucleotide - reduced in the cytoplasm. 3-isopropylmalate dehydrogenase (EC 1.1.1.85), encoded by GEMOB_RS11225.
- 3-Carboxy-2-hydroxy-4-methylpentanoate ⇌ 2-Isopropylmaleate + Water in the cytoplasm. 3-isopropylmalate dehydratase (EC 4.2.1.33), encoded by GEMOB_RS18600 or GEMOB_RS20665 or (GEMOB_RS20665 and GEMOB_RS18600).
- 2-Isopropylmaleate + Water ⇌ 3-Carboxy-3-hydroxy-4-methylpentanoate in the cytoplasm. 2-isopropylmalate hydratase (EC 4.2.1.33), encoded by GEMOB_RS18600 or GEMOB_RS20665 or (GEMOB_RS18600 and GEMOB_RS20665).
- (R)-2,3-Dihydroxy-3-methylbutanoate + Nicotinamide adenine dinucleotide phosphate ⇌ (S)-2-Acetolactate + proton + Nicotinamide adenine dinucleotide phosphate - reduced in the cytoplasm. ketol-acid reductoisomerase (2,3-dihydroxy-3-methylbutanoate) (EC 1.1.1.86), encoded by GEMOB_RS39070.
- (S)-2-Acetolactate ⇌ 2-Oxo-3-hydroxyisovalerate in the cytoplasm. (S)-2-Acetolactate isomerase (EC 5.4.99.3, 1.1.1.86), encoded by GEMOB_RS39070.
- (R)-2,3-Dihydroxy-3-methylbutanoate + Nicotinamide adenine dinucleotide phosphate ⇌ 2-Oxo-3-hydroxyisovalerate + proton + Nicotinamide adenine dinucleotide phosphate - reduced in the cytoplasm. ketol-acid reductoisomerase (2,3-dihydroxy-3-methylbutanoate) (EC 1.1.1.86), encoded by GEMOB_RS39070.
- 2-methylacetoacetyl-CoA(4-) + Coenzyme A → Acetyl-CoA + Propanoyl-CoA in the cytoplasm. 2-Methylacetyl-CoA thiolase (EC 2.3.1.16), encoded by GEMOB_RS28885.
- 3-methylbut-2-enoyl-CoA(4-) + ATP + Bicarbonate ⇌ trans-3-methylglutaconyl-CoA(5-) + ADP + proton + hydrogenphosphate in the cytoplasm. Methylcrotonyl-CoA carboxylase (EC 6.4.1.4), encoded by GEMOB_RS14170 and unknown gene.

Genes: GEMOB_RS39070, GEMOB_RS38075, GEMOB_RS52070, GEMOB_RS14490, GEMOB_RS33510, GEMOB_RS34770, GEMOB_RS27640, GEMOB_RS11085, GEMOB_RS08780, GEMOB_RS44710, GEMOB_RS29600, GEMOB_RS16640, GEMOB_RS19185, GEMOB_RS39270, GEMOB_RS11225, GEMOB_RS18600, GEMOB_RS20665, GEMOB_RS28885, GEMOB_RS14170